Glycine, serine and threonine metabolism in an organism or community that the file does not name
Subsystem of SRR9206015.asm1 (Gibbons-Lab/2021_microbiome_course_data), a genome-scale metabolic model of an organism or community that the file does not name. It holds 8 reactions and 10 genes.
The model file names no subsystems; reactions are grouped by the subsystem or pathway that their identifiers have in BiGG, VMH, KEGG or MetaCyc, so a group may be only a fragment of its pathway.

reaction | equation | compartment | EC | gene rule | PMID
CHOLD3 | Choline + Nicotinamide adenine dinucleotide phosphate → Betaine aldehyde + H+ + Nicotinamide adenine dinucleotide phosphate - reduced | cytosol | - | k141_3206_206 | -
Betaine-aldehyde dehydrogenase | Betaine aldehyde + H2O + Nicotinamide adenine dinucleotide → Glycine betaine + 2 H+ + Nicotinamide adenine dinucleotide - reduced | cytosol | 1.2.1.8 | - | -
DABAAT | L-2,4-Diaminobutanoate + 2-Oxoglutarate + H+ → L-Aspartate 4-semialdehyde + L-Glutamate | cytosol | 2.6.1.76 | k141_2359_1 | -
Glycine-cleavage complex | Glycine + H+ + Lipoylprotein S2X → S Aminomethyldihydrolipoylprotein CH6NS2X + CO2 | cytosol | 1.4.4.2 | k141_3650_85 or (k141_3650_85 and k141_369_44) or (k141_1007_36 and k141_2411_54 and k141_3650_85) | -
2-Oxobutanoate dehydrogenase, cytosolic | 2-Oxobutanoate + Coenzyme A + Nicotinamide adenine dinucleotide → CO2 + Nicotinamide adenine dinucleotide - reduced + Propanoyl-CoA | cytosol | - | (k141_2411_54 and k141_382_21) or (k141_3309_82 and k141_382_21) | -
SERDA | L-Serine → 2-aminoprop-2-enoate + H2O + H+ | cytosol | - | k141_2647_14 | -
APDH | 2-aminoprop-2-enoate + H2O + H+ → Ammonium + Pyruvate | cytosol | - | - | -
Serine racemase | L-Serine ⇌ D-Serine | cytosol | 5.1.1.10, 5.1.1.18 | k141_3221_17 | -

Genes: k141_3206_206, k141_2359_1, k141_3650_85, k141_369_44, k141_1007_36, k141_2411_54, k141_382_21, k141_3309_82, k141_2647_14, k141_3221_17